Purine synthesis in Escherichia coli 10 0869
Subsystem of AGORA2 Escherichia coli 10 0869, a genome-scale metabolic model of Escherichia coli 10 0869, version 2.01. It holds 13 reactions and 13 genes.

- N6-(1,2-Dicarboxyethyl)-AMP <=> AMP + Fumarate in the cytosol. adenylsuccinate lyase (EC 4.3.2.2), encoded by (WP_000423713.1 or BC20_RS17765) or (WP_000423713.1 or BC20_RS17765). Rhea 16856; KEGG R01083; MetaNetX MNXR95493.
- (S)-2-[5-Amino-1-(5-phospho-D-ribosyl)imidazole-4-carboxamido]succinate <=> 5-Amino-1-(5-Phospho-D-ribosyl)imidazole-4-carboxamide + Fumarate in the cytosol. adenylosuccinate lyase (EC 4.3.2.2), encoded by (BC20_RS17765 or WP_000423713.1) or (WP_000423713.1 or BC20_RS17765). MetaNetX MNXR95494.
- 10-Formyltetrahydrofolate + 5-Amino-1-(5-Phospho-D-ribosyl)imidazole-4-carboxamide <=> 5-Formamido-1-(5-phospho-D-ribosyl)imidazole-4-carboxamide + 5,6,7,8-Tetrahydrofolate in the cytosol. Phosphoribosylaminoimidazolecarboxamide Formyltransferase (EC 2.1.2.3), encoded by 1005467.3.4794_12.peg. Rhea 22195; KEGG R04560; MetaNetX MNXR95639.
- H2O + IMP <=> 5-Formamido-1-(5-phospho-D-ribosyl)imidazole-4-carboxamide in the cytosol. IMP Cyclohydrolase (EC 2.1.2.3, 3.5.4.10), encoded by 1005467.3.4794_12.peg. Rhea 18448; KEGG R01127; MetaNetX MNXR100783.
- L-glutamine + H2O + 5-Phospho-alpha-D-ribose 1-diphosphate => L-glutamate + Diphosphate + 5-Phospho-beta-D-ribosylamine in the cytosol. Glutamine Phosphoribosyldiphosphate Amidotransferase (EC 2.4.2.14), encoded by 1005467.3.2955.peg. Rhea 14908; KEGG R01072; MetaNetX MNXR100287.
- ATP + Glycine + 5-Phospho-beta-D-ribosylamine => ADP + N1-(5-Phospho-D-ribosyl)glycinamide + H+ + phosphate in the cytosol. phosphoribosylglycinamide synthetase (EC 6.3.4.13), encoded by 1005467.3.4793.peg. MetaNetX MNXR69784.
- 10-Formyltetrahydrofolate + N1-(5-Phospho-D-ribosyl)glycinamide => N2-Formyl-N1-(5-phospho-D-ribosyl)glycinamide + H+ + 5,6,7,8-Tetrahydrofolate in the cytosol. phosphoribosylglycinamide formyltransferase, irreversible (EC 2.1.2.2), encoded by 1005467.3.3150_3.peg. MetaNetX MNXR2551.
- ATP + N2-Formyl-N1-(5-phospho-D-ribosyl)glycinamide + L-glutamine + H2O => ADP + 2-(Formamido)-N1-(5-phospho-D-ribosyl)acetamidine + L-glutamate + H+ + phosphate in the cytosol. Phosphoribosylformylglycinamidine Synthase (EC 6.3.5.3), encoded by 1005467.3.3214_5_6.peg or 1005467.3.3214_5_6.peg. MetaNetX MNXR103165.
- ATP + 2-(Formamido)-N1-(5-phospho-D-ribosyl)acetamidine => ADP + 5-amino-1-(5-phospho-D-ribosyl)imidazole + 2 H+ + phosphate in the cytosol. phosphoribosylaminoimidazole synthase (EC 6.3.3.1), encoded by 1005467.3.3149_8.peg. MetaNetX MNXR103157.
- 5-amino-1-(5-phospho-D-ribosyl)imidazole + ATP + Bicarbonate => 5-amino-1-(5-phospho-D-ribosyl)imidazole-4-carboxylate + ADP + H+ + phosphate in the cytosol. Phosphoribosylaminoimidazole carboxylase (EC 4.1.1.21), encoded by 1005467.3.527_9.peg. MetaNetX MNXR79878.
- 5-amino-1-(5-phospho-D-ribosyl)imidazole-4-carboxylate + L-aspartate + ATP => (S)-2-[5-Amino-1-(5-phospho-D-ribosyl)imidazole-4-carboxamido]succinate + ADP + H+ + phosphate in the cytosol. phosphoribosylaminoimidazolesuccinocarboxamide synthase (EC 6.3.2.6), encoded by 1005467.3.3125_10.peg. MetaNetX MNXR103158.
- ATP + Formate + N1-(5-Phospho-D-ribosyl)glycinamide => ADP + N2-Formyl-N1-(5-phospho-D-ribosyl)glycinamide + H+ + phosphate in the cytosol. GAR transformylase-T (EC 2.1.2.-), encoded by BC20_RS13635 or WP_000173471.1. MetaNetX MNXR2552.
- ATP + Inosine => ADP + H+ + IMP in the cytosol. Insosine Kinase (EC 2.7.1.73), encoded by BC20_RS22155. Rhea 21143; KEGG R01131; MetaNetX MNXR100845.

Genes: WP_000423713.1, BC20_RS17765, 1005467.3.4794_12.peg, 1005467.3.527_9.peg, 1005467.3.3150_3.peg, BC20_RS13635, WP_000173471.1, 1005467.3.2955.peg, BC20_RS22155, 1005467.3.4793.peg, 1005467.3.3149_8.peg, 1005467.3.3125_10.peg, 1005467.3.3214_5_6.peg